Galactose Metabolism (SMP0402267)

Organism: Buchnera aphidicola str. Sg (Schizaphis graminum)
Category: Metabolite Pathway / Metabolic
Propagated by homology from SMP0000841

Summary
Galactose can be synthesized through two pathways: melibiose degradation involving an alpha galactosidase and lactose degradation involving a beta galactosidase. Melibiose is first transported inside the cell through the melibiose:Li+/Na+/H+ symporter. Once inside the cell, melibiose is degraded through alpha galactosidase into an alpha-D-galactose and a beta-D-glucose. The beta-D-glucose is phosphorylated by a glucokinase to produce a beta-D-glucose-6-phosphate which can spontaneously be turned into a alpha D glucose 6 phosphate. This alpha D-glucose-6-phosphate is metabolized into a glucose -1-phosphate through a phosphoglucomutase-1. The glucose -1-phosphate is transformed into a uridine diphosphate glucose through UTP--glucose-1-phosphate uridylyltransferase. The product, uridine diphosphate glucose, can undergo a reversible reaction in which it can be turned into uridine diphosphategalactose through an UDP-glucose 4-epimerase. Galactose can also be produced by lactose degradation involving a lactose permease to uptake lactose from the environment and a beta-galactosidase to turn lactose into Beta-D-galactose. Beta-D-galactose can also be uptaken from the environment through a galactose proton symporter. Galactose is degraded through the following process: Beta-D-galactose is introduced into the cytoplasm through a galactose proton symporter, or it can be synthesized from an alpha lactose that is introduced into the cytoplasm through a lactose permease. Alpha lactose interacts with water through a beta-galactosidase resulting in a beta-D-glucose and beta-D-galactose. Beta-D-galactose is isomerized into D-galactose. D-Galactose undergoes phosphorylation through a galactokinase, hence producing galactose 1 phosphate. On the other side of the pathway, a gluose-1-phosphate (product of the interaction of alpha-D-glucose 6-phosphate with a phosphoglucomutase resulting in a alpha-D-glucose-1-phosphate, an isomer of Glucose 1-phosphate, or an isomer of Beta-D-glucose 1-phosphate) interacts with UTP and a hydrogen ion in order to produce a uridine diphosphate glucose. This is followed by the interaction of galactose-1-phosphate with an established amount of uridine diphosphate glucose through a galactose-1-phosphate uridylyltransferase, which in turn output a glucose-1-phosphate and a uridine diphosphate galactose. The glucose -1-phosphate is transformed into a uridine diphosphate glucose through UTP--glucose-1-phosphate uridylyltransferase. The product, uridine diphosphate glucose, can undergo a reversible reaction in which it can be turned into uridine diphosphategalactose through an UDP-glucose 4-epimerase, and so the cycle can keep going as long as more lactose or galactose is imported into the cell